A KEGG organism pathway
Organism: Pseudomonas aeruginosa PAO1-VE2 (Prokaryotes > Bacteria > other Gammaproteobacteria > Pseudomonas)
Derived from the reference map by orthology, which does not show that the pathway is active here.

Reaction sequence 1 (genes listed for only part of it)
1. Pyruvate => (R)-2-Methylmalate. Reaction R07399. No gene is listed for this step.
2. (R)-2-Methylmalate <=> 2-Methylmaleate. (R)-2-Methylmalate <=> 2-Methylmaleate + H2O (R03896, EC 4.2.1.35). Catalysed by 3-isopropylmalate/(R)-2-methylmalate dehydratase large subunit: leuC (N296_3230); 3-isopropylmalate/(R)-2-methylmalate dehydratase small subunit: leuD (N296_3229).
3. 2-Methylmaleate <=> D-erythro-3-Methylmalate. 2-Methylmaleate + H2O <=> D-erythro-3-Methylmalate (R03898, EC 4.2.1.35). Catalysed by 3-isopropylmalate/(R)-2-methylmalate dehydratase large subunit: leuC; 3-isopropylmalate/(R)-2-methylmalate dehydratase small subunit: leuD.
4. D-erythro-3-Methylmalate <=> 2-Oxobutanoate. 2-Oxobutanoate + CO2 + NADH + H+ <=> D-erythro-3-Methylmalate + NAD+ (R00994, EC 1.1.1.85). Catalysed by 3-isopropylmalate dehydrogenase: leuB (N296_3227).

Further reactions
- Pyruvate => (S)-2-Acetolactate. (S)-2-Acetolactate + CO2 <=> 2 Pyruvate (R00226, EC 2.2.1.6). Catalysed by acetolactate synthase I/II/III large subunit: N296_1458, N296_2099, N296_3629, N296_4312, ilvB (N296_4859); acetolactate synthase I/III small subunit: ilvN (N296_4858).
- Itaconate <=> Itaconyl-CoA. ATP + Itaconate + CoA <=> ADP + Orthophosphate + Itaconyl-CoA (R02404, EC 6.2.1.5). Catalysed by succinyl-CoA synthetase alpha subunit: sucD (N296_1634); succinyl-CoA synthetase beta subunit: sucC (N296_1633).
- Itaconyl-CoA <=> Itaconate. Succinyl-CoA + Itaconate <=> Succinate + Itaconyl-CoA (R02407, EC 2.8.3.-). Catalysed by itaconate CoA-transferase: N296_910.
- (3S)-Citramalyl-CoA <=> Pyruvate. (3S)-Citramalyl-CoA <=> Acetyl-CoA + Pyruvate (R00237, EC 4.1.3.25). Catalysed by (S)-citramalyl-CoA lyase: N296_911.
- (3S)-Citramalyl-CoA <=> Itaconyl-CoA. (3S)-Citramalyl-CoA <=> Itaconyl-CoA + H2O (R02491, EC 4.2.1.56). Catalysed by itaconyl-CoA hydratase / mesaconyl-C4 CoA hydratase: N296_906.
- (S)-2-Methylmalate <=> (3S)-Citramalyl-CoA. Succinyl-CoA + (S)-2-Methylmalate <=> Succinate + (3S)-Citramalyl-CoA (R03154, EC 2.8.3.22). Catalysed by itaconate CoA-transferase: N296_910.

The pathway described above: C5-Branched dibasic acid metabolism - Pseudomonas aeruginosa PAO1-VE2
KEGG pathway paei00660
Class: Metabolism > Carbohydrate metabolism
